Metabolic pathways - Streptomyces harbinensis (part 4 of 7)
KEGG pathway shar01100
Organism: Streptomyces harbinensis (Prokaryotes > Bacteria > Actinomycetota > Streptomyces)
Projected from a reference pathway through KEGG orthologs, so not all of it need apply to this organism.
Only part of this genome's gene assignments is listed here.

Ergothioneine biosynthesis, bacteria, histidine => ergothioneine (module M01062, partly present):
Step 4: gamma-L-Glutamyl-S-(hercyn-2-yl)-L-cysteine S-oxide <=> S-(Hercyn-2-yl)-L-cysteine S-oxide. gamma-L-Glutamyl-S-(hercyn-2-yl)-L-cysteine S-oxide + H2O <=> S-(Hercyn-2-yl)-L-cysteine S-oxide + L-Glutamate (R11021, EC 3.5.1.118). Catalysed by gamma-glutamyl hercynylcysteine S-oxide hydrolase: egtC (HUT13_20295).
Step 5: S-(Hercyn-2-yl)-L-cysteine S-oxide <=> Ergothioneine. Reaction R11023.

Phenylalanine biosynthesis, chorismate => phenylpyruvate => phenylalanine (module M00024, partly present):
Step 1: Chorismate <=> Prephenate (R01715, EC 5.4.99.5). Catalysed by chorismate mutase: HUT13_05360; chorismate mutase: HUT13_17110.
Step 2: Prephenate <=> Phenylpyruvate. Prephenate <=> Phenylpyruvate + H2O + CO2 (R01373, EC 4.2.1.51). Catalysed by prephenate dehydratase: pheA (HUT13_13615).
Step 3: Phenylpyruvate <=> L-Phenylalanine. L-Phenylalanine + 2-Oxoglutarate <=> Phenylpyruvate + L-Glutamate (R00694, EC 2.6.1.1, 2.6.1.9). Catalysed by aspartate aminotransferase: HUT13_05540, HUT13_09385; histidinol-phosphate aminotransferase: HUT13_05690, HUT13_10740, hisC.

Methionine degradation (module M00035, partly present):
Step 1: L-Methionine <=> S-Adenosyl-L-methionine. Orthophosphate + Diphosphate + S-Adenosyl-L-methionine <=> ATP + L-Methionine + H2O (R00177, EC 2.5.1.6). Catalysed by S-adenosylmethionine synthetase: HUT13_02350.
Step 2: S-Adenosyl-L-methionine <=> S-Adenosyl-L-homocysteine. Reaction R04858.
Step 3: S-Adenosyl-L-homocysteine <=> L-Homocysteine. S-Adenosyl-L-homocysteine + H2O <=> Adenosine + L-Homocysteine (R00192, EC 3.13.2.1). Catalysed by adenosylhomocysteinase: HUT13_11440.
Step 4: L-Serine + L-Homocysteine <=> L-Cystathionine. Reaction R01290 (HUT13_11690), as in step 1 of module M00338.

C1-unit interconversion, prokaryotes (module M00140, partly present):
Step 1: Tetrahydrofolate <=> 5,10-Methylenetetrahydrofolate. 5,10-Methylenetetrahydrofolate + Glycine + H2O <=> Tetrahydrofolate + L-Serine (R00945, EC 2.1.2.1). Catalysed by glycine hydroxymethyltransferase: HUT13_21415, HUT13_25365.
Step 2: 5,10-Methylenetetrahydrofolate <=> 5,10-Methenyltetrahydrofolate. 5,10-Methylenetetrahydrofolate + NADP+ <=> 5,10-Methenyltetrahydrofolate + NADPH (R01220, EC 1.5.1.5). Catalysed by methylenetetrahydrofolate dehydrogenase (NADP+) / methenyltetrahydrofolate cyclohydrolase: HUT13_08855, HUT13_17285.
Step 3: 5,10-Methenyltetrahydrofolate <=> 10-Formyltetrahydrofolate. 5,10-Methenyltetrahydrofolate + H2O <=> 10-Formyltetrahydrofolate + H+ (R01655, EC 3.5.4.9). Catalysed by methylenetetrahydrofolate dehydrogenase (NADP+) / methenyltetrahydrofolate cyclohydrolase: HUT13_08855, HUT13_17285; methenyltetrahydrofolate cyclohydrolase: HUT13_08850.
Step 4: 10-Formyltetrahydrofolate <=> Tetrahydrofolate. Reaction R00943.

Histidine degradation, histidine => N-formiminoglutamate => glutamate (module M00045, partly present):
Step 1: L-Histidine <=> Urocanate. L-Histidine <=> Urocanate + Ammonia (R01168, EC 4.3.1.3). Catalysed by histidine ammonia-lyase: hutH (HUT13_17840).
Step 2: Urocanate <=> 4-Imidazolone-5-propanoate. 4-Imidazolone-5-propanoate <=> Urocanate + H2O (R02914, EC 4.2.1.49). Catalysed by urocanate hydratase: hutU (HUT13_11670).
Step 3: 4-Imidazolone-5-propanoate <=> N-Formimino-L-glutamate. 4-Imidazolone-5-propanoate + H2O <=> N-Formimino-L-glutamate (R02288, EC 3.5.2.7). Catalysed by imidazolonepropionase: HUT13_11655.
Step 4: N-Formimino-L-glutamate <=> N-Formyl-L-glutamate. Reaction R02286.
Step 5: N-Formyl-L-glutamate <=> L-Glutamate. Reaction R00525.

Biotin biosynthesis, pimeloyl-ACP/CoA => biotin (module M00123, partly present):
Step 1: Pimeloyl-[acyl-carrier protein] <=> 8-Amino-7-oxononanoate. Reaction R10124.
Step 2: New starting compound: Pimeloyl-CoA <=> 8-Amino-7-oxononanoate. Reaction R03210.
Step 3: 8-Amino-7-oxononanoate <=> 7,8-Diaminononanoate. S-Adenosyl-L-methionine + 8-Amino-7-oxononanoate <=> S-Adenosyl-4-methylthio-2-oxobutanoate + 7,8-Diaminononanoate (R03231, EC 2.6.1.62). Catalysed by adenosylmethionine---8-amino-7-oxononanoate aminotransferase: HUT13_25655.
Step 4: 7,8-Diaminononanoate <=> Dethiobiotin. ATP + 7,8-Diaminononanoate + CO2 <=> ADP + Orthophosphate + Dethiobiotin (R03182, EC 6.3.3.3). Catalysed by dethiobiotin synthetase: bioD (HUT13_25650).
Step 5: Dethiobiotin <=> Biotin. Dethiobiotin + Sulfur donor + 2 S-Adenosyl-L-methionine + 2 e- + 2 H+ <=> Biotin + 2 L-Methionine + 2 5'-Deoxyadenosine (R01078, EC 2.8.1.6). Catalysed by biotin synthase: bioB (HUT13_25660).

Isoleucine biosynthesis, pyruvate => 2-oxobutanoate (module M00535, partly present):
Step 1: Pyruvate <=> (R)-2-Methylmalate. Reaction R07399.
Step 2: (R)-2-Methylmalate <=> 2-Methylmaleate. (R)-2-Methylmalate <=> 2-Methylmaleate + H2O (R03896, EC 4.2.1.35). Catalysed by 3-isopropylmalate/(R)-2-methylmalate dehydratase large subunit: leuC; 3-isopropylmalate/(R)-2-methylmalate dehydratase small subunit: leuD.
Step 3: 2-Methylmaleate <=> D-erythro-3-Methylmalate. 2-Methylmaleate + H2O <=> D-erythro-3-Methylmalate (R03898, EC 4.2.1.35). Catalysed by 3-isopropylmalate/(R)-2-methylmalate dehydratase large subunit: leuC; 3-isopropylmalate/(R)-2-methylmalate dehydratase small subunit: leuD.
Step 4: D-erythro-3-Methylmalate <=> 2-Oxobutanoate. 2-Oxobutanoate + CO2 + NADH + H+ <=> D-erythro-3-Methylmalate + NAD+ (R00994, EC 1.1.1.85). Catalysed by 3-isopropylmalate dehydrogenase: HUT13_21635.

dTDP-D-forosamine biosynthesis (module M00802, partly present):
Step 1: dTDP-4-oxo-6-deoxy-D-glucose <=> dTDP-3,4-dioxo-2,6-dideoxy-D-glucose. dTDP-4-oxo-6-deoxy-D-glucose <=> dTDP-3,4-dioxo-2,6-dideoxy-D-glucose + H2O (R05518, EC 4.2.1.159). Catalysed by dTDP-4-dehydro-6-deoxy-alpha-D-glucopyranose 2,3-dehydratase: HUT13_24970.
Step 2: dTDP-3,4-dioxo-2,6-dideoxy-D-glucose <=> dTDP-4-oxo-2,6-dideoxy-D-glucose. dTDP-3,4-dioxo-2,6-dideoxy-D-glucose + NADPH + H+ <=> dTDP-4-oxo-2,6-dideoxy-D-glucose + NADP+ (R05526, EC 1.1.1.384). Catalysed by dTDP-3,4-didehydro-2,6-dideoxy-alpha-D-glucose 3-reductase: HUT13_24975.
Step 3: dTDP-4-oxo-2,6-dideoxy-D-glucose <=> dTDP-4-oxo-2,3,6-trideoxy-D-glucose. dTDP-4-oxo-2,6-dideoxy-D-glucose + Reduced ferredoxin + H+ <=> dTDP-4-oxo-2,3,6-trideoxy-D-glucose + H2O + Oxidized ferredoxin (R08930, EC 4.2.1.164). Catalysed by dTDP-4-dehydro-2,6-dideoxy-D-glucose 3-dehydratase: rfbH (HUT13_24960).
Step 4: dTDP-4-oxo-2,3,6-trideoxy-D-glucose <=> dTDP-4-amino-2,3,4,6-tetradeoxy-D-glucose. Reaction R08931.
Step 5: dTDP-4-amino-2,3,4,6-tetradeoxy-D-glucose <=> dTDP-D-forosamine. Reaction R08932.

Guanine ribonucleotide degradation, GMP => Urate (module M00959, partly present):
Step 1: GMP <=> Guanosine. GMP + H2O <=> Guanosine + Orthophosphate (R01227, EC 3.1.3.5). Catalysed by 5'-nucleotidase: HUT13_16060; 5'-nucleotidase: HUT13_19565.
Step 2: Guanosine <=> Guanine. Guanosine + Orthophosphate <=> Guanine + alpha-D-Ribose 1-phosphate (R02147, EC 2.4.2.1). Catalysed by purine-nucleoside phosphorylase: HUT13_17755; purine-nucleoside/S-methyl-5'-thioadenosine phosphorylase / adenosine deaminase: pgeF.
Step 3: Guanine <=> Xanthine. Reaction R01676.
Step 4: Xanthine <=> Urate. Reaction R02103 (HUT13_14460, HUT13_14455, HUT13_14450), as in step 7 of module M00958.

Thiamine salvage pathway, HMP/HET => TMP (module M00899, partly present):
Step 1: 5-(2-Hydroxyethyl)-4-methylthiazole <=> 4-Methyl-5-(2-phosphooxyethyl)thiazole. Reaction R04448.
Step 2: New starting compound: 4-Amino-5-hydroxymethyl-2-methylpyrimidine <=> 4-Amino-2-methyl-5-(phosphooxymethyl)pyrimidine. ATP + 4-Amino-5-hydroxymethyl-2-methylpyrimidine <=> ADP + 4-Amino-2-methyl-5-(phosphooxymethyl)pyrimidine (R03471, EC 2.7.1.49). Catalysed by hydroxymethylpyrimidine/phosphomethylpyrimidine kinase: thiD.
Step 3: 4-Amino-2-methyl-5-(phosphooxymethyl)pyrimidine <=> 4-Amino-5-hydroxymethyl-2-methylpyrimidine diphosphate. Reaction R04509 (thiD), as in step 7 of module M00895.
Step 4: 4-Amino-5-hydroxymethyl-2-methylpyrimidine diphosphate + 4-Methyl-5-(2-phosphooxyethyl)thiazole <=> Thiamin monophosphate. 4-Amino-5-hydroxymethyl-2-methylpyrimidine diphosphate + 4-Methyl-5-(2-phosphooxyethyl)thiazole <=> Diphosphate + Thiamin monophosphate (R03223, EC 2.5.1.3). Catalysed by thiamine-phosphate pyrophosphorylase: HUT13_05955.

GABA biosynthesis, eukaryotes, putrescine => GABA (module M00135, partly present):
Step 1: Putrescine <=> N-Acetylputrescine. Reaction R01156.
Step 2: N-Acetylputrescine <=> N4-Acetylaminobutanal. N-Acetylputrescine + H2O + Oxygen <=> N4-Acetylaminobutanal + Ammonia + Hydrogen peroxide (R04025, EC 1.4.3.4). Catalysed by monoamine oxidase: HUT13_24630.
Step 3: N4-Acetylaminobutanal <=> 4-Acetamidobutanoate. N4-Acetylaminobutanal + NAD+ + H2O <=> 4-Acetamidobutanoate + NADH + H+ (R05050, EC 1.2.1.3). Catalysed by aldehyde dehydrogenase (NAD+): HUT13_17735.
Step 4: 4-Acetamidobutanoate <=> 4-Aminobutanoate. Reaction R01987.

Assimilatory nitrate reduction, nitrate => ammonia (module M00531, partly present):
Step 1: Nitrate <=> Nitrite. Nitrite + Acceptor + H2O <=> Nitrate + Reduced acceptor (R00798, EC 1.7.99.-). Catalysed by assimilatory nitrate reductase catalytic subunit: HUT13_07800.
Step 2: Nitrite <=> Ammonia. Ammonia + 3 NAD+ + 2 H2O <=> Nitrite + 3 NADH + 3 H+ (R00787, EC 1.7.1.15). Catalysed by nitrite reductase (NADH) large subunit: nirB (HUT13_07835); nitrite reductase (NADH) small subunit: nirD (HUT13_07840).

dTDP-L-Rha biosynthesis, Glc-1P => dTDP-L-Rha (module M00793, partly present):
Step 1: D-Glucose 1-phosphate <=> dTDP-glucose. dTTP + D-Glucose 1-phosphate <=> Diphosphate + dTDP-glucose (R02328, EC 2.7.7.24). Catalysed by glucose-1-phosphate thymidylyltransferase: HUT13_24945.
Step 2: dTDP-glucose <=> dTDP-4-oxo-6-deoxy-D-glucose. dTDP-glucose <=> dTDP-4-oxo-6-deoxy-D-glucose + H2O (R06513, EC 4.2.1.46). Catalysed by dTDP-glucose 4,6-dehydratase: rfbB (HUT13_24950), HUT13_25080.
Step 3: dTDP-4-oxo-6-deoxy-D-glucose <=> dTDP-4-dehydro-beta-L-rhamnose. Reaction R06514.
Step 4: dTDP-4-dehydro-beta-L-rhamnose <=> dTDP-L-rhamnose. Reaction R02777.

GDP-DDmanHep biosynthesis, sedoheptulose-7P => GDP-DDmanHep (module M01028, partly present):
Step 1: Sedoheptulose 7-phosphate <=> D-glycero-alpha-D-manno-Heptose 7-phosphate (R09769, EC 5.3.1.28). Catalysed by D-sedoheptulose 7-phosphate isomerase: HUT13_25115.
Step 2: D-glycero-alpha-D-manno-Heptose 7-phosphate <=> D-glycero-alpha-D-manno-Heptose 1,7-bisphosphate. Reaction R09770.
Step 3: D-glycero-alpha-D-manno-Heptose 1,7-bisphosphate <=> D-glycero-alpha-D-manno-Heptose 1-phosphate. D-glycero-alpha-D-manno-Heptose 1,7-bisphosphate + H2O <=> D-glycero-alpha-D-manno-Heptose 1-phosphate + Orthophosphate (R09771, EC 3.1.3.83). Catalysed by D-glycero-D-manno-heptose 1,7-bisphosphate phosphatase: HUT13_25095.
Step 4: D-glycero-alpha-D-manno-Heptose 1-phosphate <=> GDP-D-glycero-alpha-D-manno-heptose. Reaction R09772.

Further reactions:
Acetoacetyl-[acp] <=> (3R)-3-Hydroxybutanoyl-[acyl-carrier protein]. (3R)-3-Hydroxybutanoyl-[acyl-carrier protein] + NADP+ <=> Acetoacetyl-[acp] + NADPH + H+ (R04533, EC 1.1.1.100). Catalysed by 3-oxoacyl-[acyl-carrier protein] reductase: HUT13_01865, HUT13_01970, fabG (HUT13_04590), HUT13_05575, HUT13_13815, HUT13_15970, HUT13_20010, HUT13_26140.
Butyryl-[acp] + Malonyl-[acyl-carrier protein] <=> 3-Oxohexanoyl-[acp]. Butyryl-[acp] + Malonyl-[acyl-carrier protein] <=> 3-Oxohexanoyl-[acp] + CO2 + Acyl-carrier protein (R04952, EC 2.3.1.179). Catalysed by 3-oxoacyl-[acyl-carrier-protein] synthase II: HUT13_01630, HUT13_07255.
3-Oxohexanoyl-[acp] <=> (3R)-3-Hydroxyhexanoyl-[acyl-carrier protein]. (3R)-3-Hydroxyhexanoyl-[acyl-carrier protein] + NADP+ <=> 3-Oxohexanoyl-[acp] + NADPH + H+ (R04953, EC 1.1.1.100). Catalysed by 3-oxoacyl-[acyl-carrier protein] reductase: HUT13_01865, HUT13_01970, fabG, HUT13_05575, HUT13_13815, HUT13_15970, HUT13_20010, HUT13_26140.
Hexanoyl-[acp] + Malonyl-[acyl-carrier protein] <=> 3-Oxooctanoyl-[acp]. Hexanoyl-[acp] + Malonyl-[acyl-carrier protein] <=> 3-Oxooctanoyl-[acp] + CO2 + Acyl-carrier protein (R04957, EC 2.3.1.179). Catalysed by 3-oxoacyl-[acyl-carrier-protein] synthase II: HUT13_01630, HUT13_07255.
3-Oxooctanoyl-[acp] <=> (3R)-3-Hydroxyoctanoyl-[acyl-carrier protein]. (3R)-3-Hydroxyoctanoyl-[acyl-carrier protein] + NADP+ <=> 3-Oxooctanoyl-[acp] + NADPH + H+ (R04536, EC 1.1.1.100). Catalysed by 3-oxoacyl-[acyl-carrier protein] reductase: HUT13_01865, HUT13_01970, fabG, HUT13_05575, HUT13_13815, HUT13_15970, HUT13_20010, HUT13_26140.
Octanoyl-[acp] + Malonyl-[acyl-carrier protein] <=> 3-Oxodecanoyl-[acp]. Octanoyl-[acp] + Malonyl-[acyl-carrier protein] <=> 3-Oxodecanoyl-[acp] + CO2 + Acyl-carrier protein (R04960, EC 2.3.1.179). Catalysed by 3-oxoacyl-[acyl-carrier-protein] synthase II: HUT13_01630, HUT13_07255.
3-Oxodecanoyl-[acp] <=> (3R)-3-Hydroxydecanoyl-[acyl-carrier protein]. (3R)-3-Hydroxydecanoyl-[acyl-carrier protein] + NADP+ <=> 3-Oxodecanoyl-[acp] + NADPH (R04534, EC 1.1.1.100). Catalysed by 3-oxoacyl-[acyl-carrier protein] reductase: HUT13_01865, HUT13_01970, fabG, HUT13_05575, HUT13_13815, HUT13_15970, HUT13_20010, HUT13_26140.
Decanoyl-[acp] + Malonyl-[acyl-carrier protein] <=> 3-Oxododecanoyl-[acp]. Decanoyl-[acp] + Malonyl-[acyl-carrier protein] <=> 3-Oxododecanoyl-[acp] + CO2 + Acyl-carrier protein (R04963, EC 2.3.1.179). Catalysed by 3-oxoacyl-[acyl-carrier-protein] synthase II: HUT13_01630, HUT13_07255.
3-Oxododecanoyl-[acp] <=> (3R)-3-Hydroxydodecanoyl-[acyl-carrier protein]. (3R)-3-Hydroxydodecanoyl-[acyl-carrier protein] + NADP+ <=> 3-Oxododecanoyl-[acp] + NADPH + H+ (R04964, EC 1.1.1.100). Catalysed by 3-oxoacyl-[acyl-carrier protein] reductase: HUT13_01865, HUT13_01970, fabG, HUT13_05575, HUT13_13815, HUT13_15970, HUT13_20010, HUT13_26140.
Dodecanoyl-[acyl-carrier protein] + Malonyl-[acyl-carrier protein] <=> 3-Oxotetradecanoyl-[acp]. Dodecanoyl-[acyl-carrier protein] + Malonyl-[acyl-carrier protein] <=> 3-Oxotetradecanoyl-[acp] + CO2 + Acyl-carrier protein (R04726, EC 2.3.1.179). Catalysed by 3-oxoacyl-[acyl-carrier-protein] synthase II: HUT13_01630, HUT13_07255.
3-Oxotetradecanoyl-[acp] <=> (3R)-3-Hydroxytetradecanoyl-[acyl-carrier protein]. (3R)-3-Hydroxytetradecanoyl-[acyl-carrier protein] + NADP+ <=> 3-Oxotetradecanoyl-[acp] + NADPH + H+ (R04566, EC 1.1.1.100). Catalysed by 3-oxoacyl-[acyl-carrier protein] reductase: HUT13_01865, HUT13_01970, fabG, HUT13_05575, HUT13_13815, HUT13_15970, HUT13_20010, HUT13_26140.
Tetradecanoyl-[acp] + Malonyl-[acyl-carrier protein] <=> 3-Oxohexadecanoyl-[acp]. Tetradecanoyl-[acp] + Malonyl-[acyl-carrier protein] <=> 3-Oxohexadecanoyl-[acp] + CO2 + Acyl-carrier protein (R04968, EC 2.3.1.179). Catalysed by 3-oxoacyl-[acyl-carrier-protein] synthase II: HUT13_01630, HUT13_07255.
3-Oxohexadecanoyl-[acp] <=> (3R)-3-Hydroxypalmitoyl-[acyl-carrier protein]. (3R)-3-Hydroxypalmitoyl-[acyl-carrier protein] + NADP+ <=> 3-Oxohexadecanoyl-[acp] + NADPH + H+ (R04543, EC 1.1.1.100). Catalysed by 3-oxoacyl-[acyl-carrier protein] reductase: HUT13_01865, HUT13_01970, fabG, HUT13_05575, HUT13_13815, HUT13_15970, HUT13_20010, HUT13_26140.
3-Oxopropanoate <=> 3-Hydroxypropanoate. 3-Hydroxypropanoate + NADP+ <=> 3-Oxopropanoate + NADPH + H+ (R09289, EC 1.1.1.-). Catalysed by 3-hydroxypropanoate dehydrogenase: HUT13_18170.
3-Hydroxypropionyl-CoA <=> Propenoyl-CoA. 3-Hydroxypropionyl-CoA <=> Propenoyl-CoA + H2O (R03045, EC 4.2.1.17). Catalysed by enoyl-CoA hydratase: HUT13_21170.
Propanoyl-CoA <=> (S)-Methylmalonyl-CoA. ATP + Propanoyl-CoA + HCO3- <=> ADP + Orthophosphate + (S)-Methylmalonyl-CoA (R01859, EC 6.4.1.3). Catalysed by acetyl-CoA/propionyl-CoA/long-chain acyl-CoA carboxylase, biotin carboxylase, biotin carboxyl carrier protein: HUT13_17775; propionyl-CoA/long-chain acyl-CoA carboxylase carboxyl transferase subunit: HUT13_17810.
(S)-Methylmalonyl-CoA <=> (R)-Methylmalonyl-CoA. (R)-Methylmalonyl-CoA <=> (S)-Methylmalonyl-CoA (R02765, EC 5.1.99.1). Catalysed by methylmalonyl-CoA/ethylmalonyl-CoA epimerase: mce (HUT13_20720).
(R)-Methylmalonyl-CoA <=> Succinyl-CoA (R00833, EC 5.4.99.2). Catalysed by methylmalonyl-CoA mutase, N-terminal domain: HUT13_17515.
trans,trans-Farnesyl diphosphate <=> Presqualene diphosphate. 2 trans,trans-Farnesyl diphosphate <=> Diphosphate + Presqualene diphosphate (R00702, EC 2.5.1.21). Catalysed by farnesyl-diphosphate farnesyltransferase: HUT13_20945.
Presqualene diphosphate <=> Squalene. Presqualene diphosphate + NADPH + H+ <=> Diphosphate + Squalene + NADP+ (R02872, EC 2.5.1.21). Catalysed by farnesyl-diphosphate farnesyltransferase: HUT13_20945.
Malonyl-CoA <=> 3,5,7,9,11,13,15-Heptaoxo-hexadecanoyl-[acp]. 8 Malonyl-CoA + Acyl-carrier protein <=> 3,5,7,9,11,13,15-Heptaoxo-hexadecanoyl-[acp] + 8 CO2 + 8 CoA (R09258, EC 2.3.1.-). Catalysed by minimal PKS ketosynthase (KS/KS alpha): HUT13_24890; minimal PKS chain-length factor (CLF/KS beta): HUT13_24895.
3,5,7,9,11,13,15-Heptaoxo-hexadecanoyl-[acp] <=> 7,9,12-Octaketide intermediate 1 (R09259). Catalysed by minimal PKS ketosynthase (KS/KS alpha): HUT13_24890; minimal PKS chain-length factor (CLF/KS beta): HUT13_24895.
7,9,12-Octaketide intermediate 1 <=> 7,9,12-Octaketide intermediate 2. 7,9,12-Octaketide intermediate 1 + NADPH + H+ <=> 7,9,12-Octaketide intermediate 2 + NADP+ (R09262, EC 1.1.1.-). Catalysed by ketoreductase: fabG (HUT13_24905).
Malonamoyl-[acyl-carrier protein] + Malonyl-CoA <=> 18-Carbamoyl-3,5,7,9,11,13,15,17-octaoxooctadecanoyl-[acp]. Malonamoyl-[acyl-carrier protein] + 8 Malonyl-CoA <=> 18-Carbamoyl-3,5,7,9,11,13,15,17-octaoxooctadecanoyl-[acp] + 8 CO2 + 8 CoA (R11516, EC 2.3.1.260). Catalysed by minimal PKS ketosynthase (KS/KS alpha): HUT13_24890; minimal PKS chain-length factor (CLF/KS beta): HUT13_24895.
18-Carbamoyl-3,5,7,9,11,13,15,17-octaoxooctadecanoyl-[acp] <=> C-9 Reduced nonaketamide. 18-Carbamoyl-3,5,7,9,11,13,15,17-octaoxooctadecanoyl-[acp] + NADPH + H+ <=> C-9 Reduced nonaketamide + NADP+ (R06642, EC 1.1.1.-). Catalysed by ketoreductase: fabG.
Malonyl-CoA <=> 3,5,7,9,11,13,15,17,19-Nonaoxo-eicosanoyl-[acp]. 10 Malonyl-CoA + Acyl-carrier protein <=> 3,5,7,9,11,13,15,17,19-Nonaoxo-eicosanoyl-[acp] + 10 CO2 + 10 CoA (R06643, EC 2.3.1.235, 2.3.1.-). Catalysed by minimal PKS ketosynthase (KS/KS alpha): HUT13_24890; minimal PKS chain-length factor (CLF/KS beta): HUT13_24895.
7,9,12-Decaketide intermediate 1 <=> 7,9,12-Decaketide intermediate 2. 7,9,12-Decaketide intermediate 1 + NADPH + H+ <=> 7,9,12-Decaketide intermediate 2 + NADP+ (R09263, EC 1.1.1.-). Catalysed by ketoreductase: fabG.
Long-chain trans-2-enoyl-[acyl-carrier protein] => Long-chain acyl-[acyl-carrier protein]. Long-chain acyl-[acyl-carrier protein] + NAD+ <=> Long-chain trans-2-enoyl-[acyl-carrier protein] + NADH + H+ (R13261, EC 1.3.1.118). Catalysed by meromycolic acid enoyl-[acyl-carrier protein] reductase: fabI (HUT13_04585).
Very-long-chain trans-2-enoyl-[acyl-carrier protein] => Very-long-chain acyl-[acyl-carrier protein]. Very-long-chain acyl-[acyl-carrier protein] + NAD+ <=> Very-long-chain trans-2-enoyl-[acyl-carrier protein] + NADH + H+ (R13265, EC 1.3.1.118). Catalysed by meromycolic acid enoyl-[acyl-carrier protein] reductase: fabI.
Ultra-long-chain mono-unsaturated trans-2-enoyl-[acyl-carrier protein] <=> Ultra-long-chain mono-unsaturated acyl-[acyl-carrier protein]. Ultra-long-chain mono-unsaturated acyl-[acyl-carrier protein] + NAD+ <=> Ultra-long-chain mono-unsaturated trans-2-enoyl-[acyl-carrier protein] + NADH + H+ (R13269, EC 1.3.1.118). Catalysed by meromycolic acid enoyl-[acyl-carrier protein] reductase: fabI.
Ultra-long-chain di-unsaturated trans-2-enoyl-[acyl-carrier protein] <=> Ultra-long-chain di-unsaturated acyl-[acyl-carrier protein]. Ultra-long-chain di-unsaturated acyl-[acyl-carrier protein] + NAD+ <=> Ultra-long-chain di-unsaturated trans-2-enoyl-[acyl-carrier protein] + NADH + H+ (R13273, EC 1.3.1.118). Catalysed by meromycolic acid enoyl-[acyl-carrier protein] reductase: fabI.
2-Hydroxymuconate <=> gamma-Oxalocrotonate (R03966, EC 5.3.2.6). Catalysed by 4-oxalocrotonate tautomerase: HUT13_03305.
2-Hydroxy-5-methyl-cis,cis-muconate <=> 2-Oxo-5-methyl-cis-muconate (R05389, EC 5.3.2.6). Catalysed by 4-oxalocrotonate tautomerase: HUT13_03305.
3-Oxo-OPC8-CoA <=> OPC6-CoA. OPC6-CoA + Acetyl-CoA <=> CoA + 3-Oxo-OPC8-CoA (R07891, EC 2.3.1.16). Catalysed by acetyl-CoA acyltransferase: HUT13_23295.
3-Oxo-OPC6-CoA <=> OPC4-CoA. OPC4-CoA + Acetyl-CoA <=> CoA + 3-Oxo-OPC6-CoA (R07895, EC 2.3.1.16). Catalysed by acetyl-CoA acyltransferase: HUT13_23295.
3-Oxo-OPC4-CoA <=> (+)-7-Isojasmonic acid CoA. (+)-7-Isojasmonic acid CoA + Acetyl-CoA <=> CoA + 3-Oxo-OPC4-CoA (R07899, EC 2.3.1.16). Catalysed by acetyl-CoA acyltransferase: HUT13_23295.
(2S)-Ethylmalonyl-CoA <=> (2R)-Ethylmalonyl-CoA (R09979, EC 5.1.99.1). Catalysed by methylmalonyl-CoA/ethylmalonyl-CoA epimerase: mce.
2-Oxoglutarate <=> L-Glutamate. L-Glutamate + NADP+ + H2O <=> 2-Oxoglutarate + Ammonia + NADPH + H+ (R00248, EC 1.4.1.13). Catalysed by glutamate synthase (NADPH) large chain: gltB (HUT13_05405); glutamate synthase (NADPH) small chain: HUT13_05400.
D-Erythrose 4-phosphate + Glycerone phosphate <=> Sedoheptulose 1,7-bisphosphate. Sedoheptulose 1,7-bisphosphate <=> Glycerone phosphate + D-Erythrose 4-phosphate (R01829, EC 4.1.2.13). Catalysed by fructose-bisphosphate aldolase, class II: fbaA.
5'-Methylthioadenosine <=> S-Methyl-5-thio-D-ribose 1-phosphate. 5'-Methylthioadenosine + Orthophosphate <=> Adenine + S-Methyl-5-thio-D-ribose 1-phosphate (R01402, EC 2.4.2.28). Catalysed by 5'-methylthioadenosine phosphorylase: HUT13_08810; purine-nucleoside/S-methyl-5'-thioadenosine phosphorylase / adenosine deaminase: pgeF.
Cobalt-dihydro-precorrin 6 <=> Cobalt-precorrin 7. Cobalt-dihydro-precorrin 6 + S-Adenosyl-L-methionine <=> Cobalt-precorrin 7 + S-Adenosyl-L-homocysteine + CO2 (R07774, EC 2.1.1.196). Catalysed by precorrin-6B C5,15-methyltransferase / cobalt-precorrin-6B C5,C15-methyltransferase: cbiE (HUT13_02715).
Cobalt-precorrin 7 <=> Cobalt-precorrin 8. Cobalt-precorrin 7 + S-Adenosyl-L-methionine <=> Cobalt-precorrin 8 + S-Adenosyl-L-homocysteine (R07775, EC 2.1.1.289). Catalysed by precorrin-6B C5,15-methyltransferase / cobalt-precorrin-6B C5,C15-methyltransferase: cbiE.
Geranylgeranyl diphosphate <=> Prephytoene diphosphate. 2 Geranylgeranyl diphosphate <=> Diphosphate + Prephytoene diphosphate (R02065, EC 2.5.1.32). Catalysed by 15-cis-phytoene synthase: hpnD (HUT13_25495).
Prephytoene diphosphate <=> 15-cis-Phytoene. Prephytoene diphosphate <=> Diphosphate + 15-cis-Phytoene (R04218, EC 2.5.1.32). Catalysed by 15-cis-phytoene synthase: hpnD.
trans-Anhydromevalonate 5-phosphate <=> Isopentenyl phosphate. trans-Anhydromevalonate 5-phosphate <=> Isopentenyl phosphate + CO2 (R12895, EC 4.1.1.126). Catalysed by flavin prenyltransferase: HUT13_10010.
Chorismate <=> 2-Amino-2-deoxyisochorismate. 2-Amino-2-deoxyisochorismate + L-Glutamate <=> Chorismate + L-Glutamine (R08956, EC 2.6.1.86). Catalysed by 2-amino-4-deoxychorismate synthase: HUT13_06035.
Dolichyl phosphate D-mannose + [Protein]-L-serine <=> (Man)1 (Ser/Thr)1. Dolichyl phosphate D-mannose + [Protein]-L-serine <=> Dolichyl phosphate + G13027 (R07620, EC 2.4.1.109). Catalysed by dolichyl-phosphate-mannose-protein mannosyltransferase: HUT13_08545.
CTP + D-Ribitol 5-phosphate <=> CDP-ribitol. CTP + D-Ribitol 5-phosphate <=> Diphosphate + CDP-ribitol (R02921, EC 2.7.7.40). Catalysed by ribitol-5-phosphate 2-dehydrogenase (NADP+) / D-ribitol-5-phosphate cytidylyltransferase: HUT13_08350.
5-Aminopentanoate <=> 5-Oxopentanoate. 5-Aminopentanoate + 2-Oxoglutarate <=> 5-Oxopentanoate + L-Glutamate (R02274, EC 2.6.1.48). Catalysed by 4-aminobutyrate aminotransferase / (S)-3-amino-2-methylpropionate transaminase / 5-aminovalerate transaminase: gabT.
5-Oxopentanoate <=> Glutarate. 5-Oxopentanoate + NAD+ + H2O <=> Glutarate + NADH + H+ (R02401, EC 1.2.1.20). Catalysed by succinate-semialdehyde dehydrogenase / glutarate-semialdehyde dehydrogenase: HUT13_17100.
Glutaryl-CoA <=> Crotonoyl-CoA. Glutaryl-CoA + Electron-transferring flavoprotein <=> Crotonoyl-CoA + Reduced electron-transferring flavoprotein + CO2 (R02488, EC 1.3.8.6). Catalysed by glutaryl-CoA dehydrogenase: HUT13_04305.
L-Lysine <=> D-Lysine (R00460, EC 5.1.1.10). Catalysed by amino-acid racemase: HUT13_21245.
Precorrin 6Y <=> Precorrin 8X. 2 S-Adenosyl-L-methionine + Precorrin 6Y <=> 2 S-Adenosyl-L-homocysteine + Precorrin 8X + CO2 (R05149, EC 2.1.1.132). Catalysed by precorrin-6B C5,15-methyltransferase / cobalt-precorrin-6B C5,C15-methyltransferase: cbiE.
D-Glycerate <=> 2-Phospho-D-glycerate. D-Glycerate + ATP <=> 2-Phospho-D-glycerate + ADP (R08572, EC 2.7.1.165). Catalysed by glycerate 2-kinase: HUT13_23730.
2-Phosphoglycolate <=> Glycolate. 2-Phosphoglycolate + H2O <=> Glycolate + Orthophosphate (R01334, EC 3.1.3.18). Catalysed by phosphoglycolate phosphatase: HUT13_16550.
Glycolate + Oxygen <=> Glyoxylate + Hydrogen peroxide (R00475, EC 1.1.3.15). Catalysed by glycolate dehydrogenase FAD-linked subunit: HUT13_17380.
Malonyl-[acp] methyl ester <=> 3-Ketoglutaryl-[acp] methyl ester. Malonyl-[acp] methyl ester + Malonyl-[acyl-carrier protein] <=> 3-Ketoglutaryl-[acp] methyl ester + CO2 + Acyl-carrier protein (R10115, EC 2.3.1.179). Catalysed by 3-oxoacyl-[acyl-carrier-protein] synthase II: HUT13_01630, HUT13_07255.
3-Ketoglutaryl-[acp] methyl ester <=> 3-Hydroxyglutaryl-[acp] methyl ester. 3-Ketoglutaryl-[acp] methyl ester + NADPH + H+ <=> 3-Hydroxyglutaryl-[acp] methyl ester + NADP+ (R10116, EC 1.1.1.100). Catalysed by 3-oxoacyl-[acyl-carrier protein] reductase: HUT13_01865, HUT13_01970, fabG, HUT13_05575, HUT13_13815, HUT13_15970, HUT13_20010, HUT13_26140.
Glutaryl-[acp] methyl ester <=> 3-Ketopimeloyl-[acp] methyl ester. Glutaryl-[acp] methyl ester + Malonyl-[acyl-carrier protein] <=> 3-Ketopimeloyl-[acp] methyl ester + CO2 + Acyl-carrier protein (R10119, EC 2.3.1.179). Catalysed by 3-oxoacyl-[acyl-carrier-protein] synthase II: HUT13_01630, HUT13_07255.
3-Ketopimeloyl-[acp] methyl ester <=> 3-Hydroxypimeloyl-[acp] methyl ester. 3-Ketopimeloyl-[acp] methyl ester + NADPH + H+ <=> 3-Hydroxypimeloyl-[acp] methyl ester + NADP+ (R10120, EC 1.1.1.100). Catalysed by 3-oxoacyl-[acyl-carrier protein] reductase: HUT13_01865, HUT13_01970, fabG, HUT13_05575, HUT13_13815, HUT13_15970, HUT13_20010, HUT13_26140.
1,4-Dihydroxy-2-naphthoate + all-trans-Polyprenyl diphosphate <=> Demethylmenaquinol. all-trans-Polyprenyl diphosphate + 1,4-Dihydroxy-2-naphthoate <=> Demethylmenaquinol + Diphosphate + CO2 (R10757, EC 2.5.1.74). Catalysed by 1,4-dihydroxy-2-naphthoate polyprenyltransferase: HUT13_25925.
Demethylmenaquinol <=> Menaquinol. Demethylmenaquinol + S-Adenosyl-L-methionine <=> Menaquinol + S-Adenosyl-L-homocysteine (R09736, EC 2.1.1.163). Catalysed by demethylmenaquinone methyltransferase / 2-methoxy-6-polyprenyl-1,4-benzoquinol methylase: HUT13_09930.
4-Hydroxybenzoate + all-trans-Polyprenyl diphosphate <=> 4-Hydroxy-3-polyprenylbenzoate. all-trans-Polyprenyl diphosphate + 4-Hydroxybenzoate <=> 4-Hydroxy-3-polyprenylbenzoate + Diphosphate (R05000, EC 2.5.1.39). Catalysed by 4-hydroxybenzoate polyprenyltransferase: HUT13_15775.
4-Hydroxy-3-polyprenylbenzoate <=> 2-Polyprenylphenol. 2-Polyprenylphenol + CO2 <=> 4-Hydroxy-3-polyprenylbenzoate (R04985, EC 4.1.1.98). Catalysed by 4-hydroxy-3-polyprenylbenzoate decarboxylase: HUT13_15770; flavin prenyltransferase: HUT13_10010.
2-Methoxy-6-all-trans-polyprenyl-1,4-benzoquinol <=> 5-Methoxy-2-methyl-3-(all-trans-polyprenyl)benzene-1,4-diol. S-Adenosyl-L-methionine + 2-Methoxy-6-all-trans-polyprenyl-1,4-benzoquinol <=> S-Adenosyl-L-homocysteine + 5-Methoxy-2-methyl-3-(all-trans-polyprenyl)benzene-1,4-diol (R09737, EC 2.1.1.201). Catalysed by demethylmenaquinone methyltransferase / 2-methoxy-6-polyprenyl-1,4-benzoquinol methylase: HUT13_09930.
UDP-glucose <=> UDP-glucuronate. UDP-glucose + H2O + 2 NAD+ <=> UDP-glucuronate + 2 NADH + 2 H+ (R00286, EC 1.1.1.22). Catalysed by UDPglucose 6-dehydrogenase: HUT13_11570.
D-Xylulose <=> D-Xylulose 5-phosphate. ATP + D-Xylulose <=> ADP + D-Xylulose 5-phosphate (R01639, EC 2.7.1.17). Catalysed by xylulokinase: xylB (HUT13_00850), HUT13_07740.
trans-Cinnamate <=> cis-3-(3-Carboxyethenyl)-3,5-cyclohexadiene-1,2-diol. trans-Cinnamate + Oxygen + NADH + H+ <=> cis-3-(3-Carboxyethenyl)-3,5-cyclohexadiene-1,2-diol + NAD+ (R06783, EC 1.14.12.19). Catalysed by 3-phenylpropionate/trans-cinnamate dioxygenase ferredoxin reductase component: HUT13_05965, HUT13_07780.
trans-3-Hydroxycinnamate <=> trans-2,3-Dihydroxycinnamate. trans-3-Hydroxycinnamate + Oxygen + NADH + H+ <=> trans-2,3-Dihydroxycinnamate + H2O + NAD+ (R06787, EC 1.14.13.127). Catalysed by 3-(3-hydroxy-phenyl)propionate hydroxylase: HUT13_22620.
4-Methylbenzyl alcohol <=> p-Tolualdehyde. 4-Methylbenzyl alcohol + NAD+ <=> p-Tolualdehyde + NADH + H+ (R05282, EC 1.1.1.90). Catalysed by aryl-alcohol dehydrogenase: HUT13_01730, HUT13_17430.
2-Methylbenzyl alcohol <=> 2-Methylbenzaldehyde. 2-Methylbenzyl alcohol + NAD+ <=> 2-Methylbenzaldehyde + NADH + H+ (R05348, EC 1.1.1.90). Catalysed by aryl-alcohol dehydrogenase: HUT13_01730, HUT13_17430.
3-Methylbenzyl alcohol <=> 3-Methylbenzaldehyde. 3-Methylbenzyl alcohol + NAD+ <=> 3-Methylbenzaldehyde + NADH + H+ (R05347, EC 1.1.1.90). Catalysed by aryl-alcohol dehydrogenase: HUT13_01730, HUT13_17430.
Phenylacetyl-CoA <=> 2-(1,2-Epoxy-1,2-dihydrophenyl)acetyl-CoA. Phenylacetyl-CoA + Oxygen + NADPH + H+ <=> 2-(1,2-Epoxy-1,2-dihydrophenyl)acetyl-CoA + H2O + NADP+ (R09838, EC 1.14.13.149). Catalysed by ring-1,2-phenylacetyl-CoA epoxidase subunit PaaA: paaA (HUT13_14565); ring-1,2-phenylacetyl-CoA epoxidase subunit PaaB: paaB (HUT13_14570); ring-1,2-phenylacetyl-CoA epoxidase subunit PaaC: paaC (HUT13_14575); ring-1,2-phenylacetyl-CoA epoxidase subunit PaaD: paaJ (HUT13_14580).
2-(1,2-Epoxy-1,2-dihydrophenyl)acetyl-CoA <=> 2-Oxepin-2(3H)-ylideneacetyl-CoA (R09837, EC 5.3.3.18). Catalysed by 2-(1,2-epoxy-1,2-dihydrophenyl)acetyl-CoA isomerase: HUT13_18435.
3-Oxo-5,6-dehydrosuberyl-CoA <=> 5-Carboxy-2-pentenoyl-CoA. 3-Oxo-5,6-dehydrosuberyl-CoA + CoA <=> 5-Carboxy-2-pentenoyl-CoA + Acetyl-CoA (R09839, EC 2.3.1.223). Catalysed by 2-(1,2-epoxy-1,2-dihydrophenyl)acetyl-CoA isomerase: HUT13_18435.
5-Carboxy-2-pentenoyl-CoA <=> (3S)-3-Hydroxyadipyl-CoA. 5-Carboxy-2-pentenoyl-CoA + H2O <=> (3S)-3-Hydroxyadipyl-CoA (R06942, EC 4.2.1.17). Catalysed by enoyl-CoA hydratase: HUT13_21170.
(3S)-3-Hydroxyadipyl-CoA <=> 3-Oxoadipyl-CoA. (3S)-3-Hydroxyadipyl-CoA + NAD+ <=> 3-Oxoadipyl-CoA + NADH + H+ (R06941, EC 1.1.1.157). Catalysed by 3-hydroxybutyryl-CoA dehydrogenase: HUT13_01645, HUT13_02935, HUT13_20635.
3-Oxoadipyl-CoA <=> Succinyl-CoA. Succinyl-CoA + Acetyl-CoA <=> CoA + 3-Oxoadipyl-CoA (R00829, EC 2.3.1.16). Catalysed by acetyl-CoA acyltransferase: HUT13_23295.
L-Tryptophan <=> L-Formylkynurenine. L-Tryptophan + Oxygen <=> L-Formylkynurenine (R00678, EC 1.13.11.11). Catalysed by tryptophan 2,3-dioxygenase: HUT13_15015.
L-Galactose <=> L-Galactono-1,4-lactone. L-Galactose + NAD+ <=> L-Galactono-1,4-lactone + NADH + H+ (R07675, EC 1.1.1.122). Catalysed by D-threo-aldose 1-dehydrogenase: HUT13_25600.
Oxaloacetate <=> L-Aspartate. L-Aspartate + 2-Oxoglutarate <=> Oxaloacetate + L-Glutamate (R00355, EC 2.6.1.1). Catalysed by aspartate aminotransferase: HUT13_05540, HUT13_09385.
Pyruvate <=> L-Alanine. L-Alanine + 2-Oxoglutarate <=> Pyruvate + L-Glutamate (R00258, EC 2.6.1.2). Catalysed by alanine-synthesizing transaminase: HUT13_17965.
5,10-Methylenetetrahydromethanopterin <=> 5-Methyl-5,6,7,8-tetrahydromethanopterin. 5,10-Methylenetetrahydromethanopterin + Reduced coenzyme F420 <=> 5-Methyl-5,6,7,8-tetrahydromethanopterin + Coenzyme F420 (R04464, EC 1.5.98.2). Catalysed by 5,10-methylenetetrahydromethanopterin reductase: HUT13_11085.
trans,trans-Farnesyl diphosphate <=> Pentalenene. trans,trans-Farnesyl diphosphate <=> Pentalenene + Diphosphate (R02305, EC 4.2.3.7). Catalysed by pentalenene synthase: HUT13_06550.
Indoleglycerol phosphate <=> Indole. Indoleglycerol phosphate <=> Indole + D-Glyceraldehyde 3-phosphate (R02340, EC 4.2.1.20). Catalysed by tryptophan synthase alpha chain: HUT13_05435; tryptophan synthase beta chain: trpB; tryptophan synthase beta chain: HUT13_05590.
Acetate <=> Acetyl-CoA. ATP + Acetate + CoA <=> AMP + Diphosphate + Acetyl-CoA (R00235, EC 6.2.1.1). Catalysed by acetyl-CoA synthetase: acs (HUT13_12760).
D-Glucose 1-phosphate <=> UDP-glucose. UTP + D-Glucose 1-phosphate <=> Diphosphate + UDP-glucose (R00289, EC 2.7.7.9). Catalysed by UTP--glucose-1-phosphate uridylyltransferase: galU (HUT13_08790).
5,10-Methylenetetrahydrofolate <=> 5-Methyltetrahydrofolate. 5-Methyltetrahydrofolate + NAD+ <=> 5,10-Methylenetetrahydrofolate + NADH + H+ (R07168, EC 1.5.1.54). Catalysed by methylenetetrahydrofolate reductase (NADH): metF (HUT13_05950).
